One subsystem of MM130.1 (migp11/consistency-analysis), a genome-scale metabolic model of an organism or community that the file does not name: 6 reactions and 1 gene.

reaction | equation | compartment | EC | gene rule | PMID
D-Glucose-1-phosphate phosphohydrolase | Glucose-1-phosphate + H2O -> Phosphate + H+ + D-Glucose | cytosol | 3.1.3.10 | GENE | -
beta-D-Glucose:NAD+ 1-oxoreductase | beta-D-Glucose + NAD <-> NADH + D-threo-Aldono-1,5-lactone + H+ | cytosol | 1.1.1.47 | GENE | -
D-Glucono-1,5-lactone lactonohydrolase | D-threo-Aldono-1,5-lactone + H2O <-> GLCN + H+ | cytosol | 3.1.1.17 | GENE | -
D-gluconate hydro-lyase | GLCN -> 2-keto-3-deoxygluconate + H2O | cytosol | 4.2.1.39 | GENE | -
beta-D-Glucose:NADP+ 1-oxoreductase | beta-D-Glucose + NADP <-> NADPH + D-threo-Aldono-1,5-lactone + H+ | cytosol | 1.1.1.47 | GENE | -
6-Phospho-D-glucono-1,5-lactone lactonohydrolase | 6-phospho-D-glucono-1-5-lactone + H2O <-> 6-Phospho-D-gluconate + H+ | cytosol | 3.1.1.31 | GENE | -

Subsystem: Entner-Doudoroff Pathway